Pathway: Biosynthesis of nucleotide sugars - Burkholderia thailandensis E264
KEGG pathway bte01250
Organism: Burkholderia thailandensis E264 (Prokaryotes > Bacteria > Betaproteobacteria > Burkholderia)
The steps and any description are KEGG's general ones. This genome's genes are matched to them by orthology.
Class: Pathway map

UDP-MurNAc biosynthesis, Fru-6P => UDP-MurNAc (module M00995, complete in this genome)
Step 1: D-Fructose 6-phosphate => D-Glucosamine 6-phosphate. L-Glutamine + D-Fructose 6-phosphate <=> L-Glutamate + D-Glucosamine 6-phosphate (R00768, EC 2.6.1.16). Catalysed by glutamine---fructose-6-phosphate transaminase (isomerizing): glmS-1 (BTH_I0288), BTH_I0448, glmS-2 (BTH_II0348).
Step 2: D-Glucosamine 6-phosphate => alpha-D-Glucosamine 1-phosphate. alpha-D-Glucosamine 1-phosphate <=> D-Glucosamine 6-phosphate (R02060, EC 5.4.2.10). Catalysed by phosphoglucosamine mutase: glmM (BTH_I2774).
Step 3: alpha-D-Glucosamine 1-phosphate => N-Acetyl-alpha-D-glucosamine 1-phosphate. Acetyl-CoA + alpha-D-Glucosamine 1-phosphate <=> CoA + N-Acetyl-alpha-D-glucosamine 1-phosphate (R05332, EC 2.3.1.157). Catalysed by bifunctional UDP-N-acetylglucosamine pyrophosphorylase / glucosamine-1-phosphate N-acetyltransferase: glmU (BTH_I0289).
Step 4: N-Acetyl-alpha-D-glucosamine 1-phosphate => UDP-N-acetyl-alpha-D-glucosamine. UTP + N-Acetyl-alpha-D-glucosamine 1-phosphate <=> Diphosphate + UDP-N-acetyl-alpha-D-glucosamine (R00416, EC 2.7.7.23). Catalysed by bifunctional UDP-N-acetylglucosamine pyrophosphorylase / glucosamine-1-phosphate N-acetyltransferase: glmU.
Step 5: UDP-N-acetyl-alpha-D-glucosamine => UDP-N-acetyl-3-(1-carboxyvinyl)-D-glucosamine. Phosphoenolpyruvate + UDP-N-acetyl-alpha-D-glucosamine <=> UDP-N-acetyl-3-(1-carboxyvinyl)-D-glucosamine + Orthophosphate (R00660, EC 2.5.1.7). Catalysed by UDP-N-acetylglucosamine 1-carboxyvinyltransferase: murA (BTH_I2995), BTH_II1407.
Step 6: UDP-N-acetyl-3-(1-carboxyvinyl)-D-glucosamine => UDP-N-acetylmuramate. UDP-N-acetylmuramate + NAD+ <=> UDP-N-acetyl-3-(1-carboxyvinyl)-D-glucosamine + NADH + H+ (R03191, EC 1.3.1.98). Catalysed by UDP-N-acetylmuramate dehydrogenase: murB (BTH_I0731). Alternatively: UDP-N-acetylmuramate + NADP+ <=> UDP-N-acetyl-3-(1-carboxyvinyl)-D-glucosamine + NADPH + H+ (R03192, EC 1.3.1.98). Catalysed by UDP-N-acetylmuramate dehydrogenase: murB.

ADP-LDmanHep biosynthesis, sedoheptulose-7P => ADP-LDmanHep (module M00064, complete in this genome)
Step 1: Sedoheptulose 7-phosphate <=> D-glycero-beta-D-manno-Heptose 7-phosphate (R05645, EC 5.3.1.28). Catalysed by D-sedoheptulose 7-phosphate isomerase: gmhA (BTH_I3147).
Step 2: D-glycero-beta-D-manno-Heptose 7-phosphate => D-glycero-beta-D-manno-Heptose 1,7-bisphosphate. ATP + D-glycero-beta-D-manno-Heptose 7-phosphate <=> ADP + D-glycero-beta-D-manno-Heptose 1,7-bisphosphate (R05646, EC 2.7.1.167). Catalysed by D-glycero-beta-D-manno-heptose-7-phosphate kinase: BTH_I1643.
Step 3: D-glycero-beta-D-manno-Heptose 1,7-bisphosphate => D-glycero-beta-D-manno-Heptose 1-phosphate. D-glycero-beta-D-manno-Heptose 1,7-bisphosphate + H2O <=> D-glycero-beta-D-manno-Heptose 1-phosphate + Orthophosphate (R05647, EC 3.1.3.82). Catalysed by D-glycero-D-manno-heptose 1,7-bisphosphate phosphatase: BTH_I0583.
Step 4: D-glycero-beta-D-manno-Heptose 1-phosphate => ADP-D-glycero-beta-D-manno-heptose. ATP + D-glycero-beta-D-manno-Heptose 1-phosphate <=> Diphosphate + ADP-D-glycero-beta-D-manno-heptose (R05644, EC 2.7.7.70). Catalysed by D-glycero-beta-D-manno-heptose 1-phosphate adenylyltransferase: BTH_I0367.
Step 5: ADP-D-glycero-beta-D-manno-heptose <=> ADP-L-glycero-beta-D-manno-heptose (R05176, EC 5.1.3.20). Catalysed by ADP-L-glycero-D-manno-heptose 6-epimerase: rfaD (BTH_I1644).

CMP-KDO biosynthesis, ribulose-5P => CMP-KDO (module M00063, complete in this genome)
Step 1: D-Ribulose 5-phosphate => D-Arabinose 5-phosphate. D-Arabinose 5-phosphate <=> D-Ribulose 5-phosphate (R01530, EC 5.3.1.13). Catalysed by arabinose-5-phosphate isomerase: BTH_I0491, BTH_I1362.
Step 2: D-Arabinose 5-phosphate => 3-Deoxy-D-manno-octulosonate 8-phosphate. 3-Deoxy-D-manno-octulosonate 8-phosphate + Orthophosphate <=> Phosphoenolpyruvate + D-Arabinose 5-phosphate + H2O (R03254, EC 2.5.1.55). Catalysed by 2-dehydro-3-deoxyphosphooctonate aldolase (KDO 8-P synthase): kdsA-1 (BTH_I1360), kdsA-2 (BTH_I1893).
Step 3: 3-Deoxy-D-manno-octulosonate 8-phosphate => 3-Deoxy-D-manno-octulosonate. 3-Deoxy-D-manno-octulosonate 8-phosphate + H2O <=> 3-Deoxy-D-manno-octulosonate + Orthophosphate (R03350, EC 3.1.3.45). Catalysed by 3-deoxy-D-manno-octulosonate 8-phosphate phosphatase (KDO 8-P phosphatase): BTH_I0490, BTH_I1361.
Step 4: 3-Deoxy-D-manno-octulosonate => CMP-3-deoxy-D-manno-octulosonate. CTP + 3-Deoxy-D-manno-octulosonate <=> Diphosphate + CMP-3-deoxy-D-manno-octulosonate (R03351, EC 2.7.7.38). Catalysed by 3-deoxy-manno-octulosonate cytidylyltransferase (CMP-KDO synthetase): kdsB (BTH_I0740).

dTDP-L-Rha biosynthesis, Glc-1P => dTDP-L-Rha (module M00793, complete in this genome)
Step 1: D-Glucose 1-phosphate => dTDP-glucose. dTTP + D-Glucose 1-phosphate <=> Diphosphate + dTDP-glucose (R02328, EC 2.7.7.24). Catalysed by glucose-1-phosphate thymidylyltransferase: rfbA (BTH_I1470).
Step 2: dTDP-glucose => dTDP-4-oxo-6-deoxy-D-glucose. dTDP-glucose <=> dTDP-4-oxo-6-deoxy-D-glucose + H2O (R06513, EC 4.2.1.46). Catalysed by dTDP-glucose 4,6-dehydratase: rfbB (BTH_I1469).
Step 3: dTDP-4-oxo-6-deoxy-D-glucose <=> dTDP-4-dehydro-beta-L-rhamnose (R06514, EC 5.1.3.13). Catalysed by dTDP-4-dehydrorhamnose 3,5-epimerase: BTH_I1471.
Step 4: dTDP-4-dehydro-beta-L-rhamnose => dTDP-L-rhamnose. dTDP-L-rhamnose + NADP+ <=> dTDP-4-dehydro-beta-L-rhamnose + NADPH + H+ (R02777, EC 1.1.1.133). Catalysed by dTDP-4-dehydrorhamnose reductase: rfbD (BTH_I1472).

UDP-MurNAc biosynthesis, anhMurNAc => UDP-MurNAc (module M00996, complete in this genome)
Step 1: 1,6-Anhydro-N-acetyl-beta-muramate => N-Acetylmuramic acid 6-phosphate. ATP + 1,6-Anhydro-N-acetyl-beta-muramate + H2O <=> ADP + N-Acetylmuramic acid 6-phosphate (R12755, EC 2.7.1.170). Catalysed by anhydro-N-acetylmuramic acid kinase: BTH_I1239.
Step 2: N-Acetylmuramic acid 6-phosphate => N-Acetylmuramate. N-Acetylmuramic acid 6-phosphate + H2O <=> N-Acetylmuramate + Orthophosphate (R11785, EC 3.1.3.105). Catalysed by N-acetyl-D-muramate 6-phosphate phosphatase: gph-1 (BTH_I1629).
Step 3: N-Acetylmuramate => N-Acetylmuramic acid alpha-1-phosphate. N-Acetylmuramate + ATP <=> N-Acetylmuramic acid alpha-1-phosphate + ADP (R11024, EC 2.7.1.221). Catalysed by N-acetylmuramate 1-kinase: BTH_I0574.
Step 4: N-Acetylmuramic acid alpha-1-phosphate => UDP-N-acetylmuramate. N-Acetylmuramic acid alpha-1-phosphate + UTP <=> UDP-N-acetylmuramate + Diphosphate (R11025, EC 2.7.7.99). Catalysed by N-acetyl-alpha-D-muramate 1-phosphate uridylyltransferase: BTH_I0573.

UDP-Glc biosynthesis, Glc => UDP-Glc (module M00549, complete in this genome)
Step 1: alpha-D-Glucose => alpha-D-Glucose 6-phosphate. ATP + alpha-D-Glucose <=> ADP + alpha-D-Glucose 6-phosphate (R01786, EC 2.7.1.2). Catalysed by glucokinase: BTH_I1550.
Step 2: alpha-D-Glucose 6-phosphate => D-Glucose 1-phosphate. D-Glucose 1-phosphate <=> alpha-D-Glucose 6-phosphate (R00959, EC 5.4.2.2). Catalysed by phosphomannomutase / phosphoglucomutase: BTH_I1489.
Step 3: D-Glucose 1-phosphate => UDP-glucose. UTP + D-Glucose 1-phosphate <=> Diphosphate + UDP-glucose (R00289, EC 2.7.7.9). Catalysed by UTP--glucose-1-phosphate uridylyltransferase: galU-1 (BTH_I1363), galU-2 (BTH_I2634), galU-3 (BTH_II0699).

GDP-Man biosynthesis, Fru-6P => GDP-Man (module M01000, complete in this genome)
Step 1: D-Fructose 6-phosphate <=> D-Mannose 6-phosphate. D-Mannose 6-phosphate <=> D-Fructose 6-phosphate (R00772, EC 5.3.1.8). Catalysed by mannose-1-phosphate guanylyltransferase / mannose-6-phosphate isomerase: BTH_I0522, BTH_I1324, BTH_II0542.
Step 2: D-Mannose 6-phosphate <=> D-Mannose 1-phosphate (R01818, EC 5.4.2.8). Catalysed by phosphomannomutase / phosphoglucomutase: BTH_I1489.
Step 3: D-Mannose 1-phosphate => GDP-mannose. GTP + D-Mannose 1-phosphate <=> Diphosphate + GDP-mannose (R00885, EC 2.7.7.13). Catalysed by mannose-1-phosphate guanylyltransferase / mannose-6-phosphate isomerase: BTH_I0522, BTH_I1324, BTH_II0542.

GDP-6-deoxy-Tal biosynthesis, GDP-Man => GDP-6-deoxy-Tal (module M01019, complete in this genome)
Step 1: GDP-mannose => GDP-4-dehydro-6-deoxy-D-mannose. GDP-mannose <=> GDP-4-dehydro-6-deoxy-D-mannose + H2O (R00888, EC 4.2.1.47). Catalysed by GDPmannose 4,6-dehydratase: gmd-1 (BTH_I1331), gmd-2 (BTH_II0690).
Step 2: GDP-4-dehydro-6-deoxy-D-mannose => GDP-6-deoxy-D-talose. GDP-6-deoxy-D-talose + NAD+ <=> GDP-4-dehydro-6-deoxy-D-mannose + NADH + H+ (R03396, EC 1.1.1.135). Catalysed by GDP-6-deoxy-D-talose 4-dehydrogenase: BTH_I1332, BTH_II0689. Alternatively: GDP-6-deoxy-D-talose + NADP+ <=> GDP-4-dehydro-6-deoxy-D-mannose + NADPH + H+ (R03398, EC 1.1.1.135). Catalysed by GDP-6-deoxy-D-talose 4-dehydrogenase: BTH_I1332, BTH_II0689.

CDP-Tyv biosynthesis, Glc-1P => CDP-Par => CDP-Tyv (module M01029, partly present)
Step 1: D-Glucose 1-phosphate => CDP-glucose. CTP + D-Glucose 1-phosphate <=> Diphosphate + CDP-glucose (R00956, EC 2.7.7.33). Catalysed by glucose-1-phosphate cytidylyltransferase: rfbF (BTH_II1984).
Step 2: CDP-glucose => CDP-4-dehydro-6-deoxy-D-glucose. CDP-glucose <=> CDP-4-dehydro-6-deoxy-D-glucose + H2O (R02426, EC 4.2.1.45). Catalysed by CDP-glucose 4,6-dehydratase: rfbG (BTH_II1983).
Step 3: CDP-4-dehydro-6-deoxy-D-glucose => CDP-4-dehydro-3,6-dideoxy-D-glucose. CDP-4-dehydro-3,6-dideoxy-D-glucose + NAD+ + H2O <=> CDP-4-dehydro-6-deoxy-D-glucose + NADH + H+ (R03391, EC 1.17.1.1). Catalysed by CDP-4-dehydro-6-deoxyglucose reductase, E3: BTH_I0792; CDP-4-dehydro-6-deoxyglucose reductase, E1: rfbH (BTH_II1982). Alternatively: CDP-4-dehydro-3,6-dideoxy-D-glucose + NADP+ + H2O <=> CDP-4-dehydro-6-deoxy-D-glucose + NADPH + H+ (R03392, EC 1.17.1.1). Catalysed by CDP-4-dehydro-6-deoxyglucose reductase, E3: BTH_I0792; CDP-4-dehydro-6-deoxyglucose reductase, E1: rfbH.
Step 4: CDP-4-dehydro-3,6-dideoxy-D-glucose => CDP-3,6-dideoxy-D-glucose. Reaction R04265. No gene is listed for this step.
Step 5: CDP-3,6-dideoxy-D-glucose => CDP-3,6-dideoxy-D-mannose. Reaction R04266. No gene is listed for this step.

GDP-DDmanHep biosynthesis, sedoheptulose-7P => GDP-DDmanHep (module M01028, partly present)
Step 1: Sedoheptulose 7-phosphate <=> D-glycero-alpha-D-manno-Heptose 7-phosphate (R09769, EC 5.3.1.28). Catalysed by D-sedoheptulose 7-phosphate isomerase: gmhA.
Step 2: D-glycero-alpha-D-manno-Heptose 7-phosphate => D-glycero-alpha-D-manno-Heptose 1,7-bisphosphate. Reaction R09770. No gene is listed for this step.
Step 3: D-glycero-alpha-D-manno-Heptose 1,7-bisphosphate => D-glycero-alpha-D-manno-Heptose 1-phosphate. D-glycero-alpha-D-manno-Heptose 1,7-bisphosphate + H2O <=> D-glycero-alpha-D-manno-Heptose 1-phosphate + Orthophosphate (R09771, EC 3.1.3.83). Catalysed by D-glycero-D-manno-heptose 1,7-bisphosphate phosphatase: BTH_I0583.
Step 4: D-glycero-alpha-D-manno-Heptose 1-phosphate => GDP-D-glycero-alpha-D-manno-heptose. Reaction R09772. No gene is listed for this step.

Further reactions
UDP-glucose => UDP-glucuronate. UDP-glucose + H2O + 2 NAD+ <=> UDP-glucuronate + 2 NADH + 2 H+ (R00286, EC 1.1.1.22). Catalysed by UDPglucose 6-dehydrogenase: BTH_I1642, BTH_II0544.
UDP-N-acetyl-alpha-D-glucosamine <=> UDP-N-acetyl-D-mannosamine (R00420, EC 5.1.3.14). Catalysed by UDP-N-acetylglucosamine 2-epimerase (non-hydrolysing): wecB (BTH_II0340).
UDP-glucose <=> UDP-alpha-D-galactose (R00291, EC 5.1.3.2). Catalysed by UDP-glucose 4-epimerase: galE (BTH_I1485).
dTDP-6-deoxy-beta-L-talose <=> dTDP-L-rhamnose (R10279, EC 5.1.3.25). Catalysed by dTDP-L-rhamnose 4-epimerase: BTH_I1476.
alpha-D-Glucose 6-phosphate <=> D-Fructose 6-phosphate (R13199, EC 5.3.1.9). Catalysed by glucose-6-phosphate isomerase: BTH_I2132.
N-Acetyl-D-glucosamine => N-Acetyl-alpha-D-glucosamine 1-phosphate. N-Acetyl-D-glucosamine + ATP <=> N-Acetyl-alpha-D-glucosamine 1-phosphate + ADP (R08968, EC 2.7.1.162, 2.7.1.-). Catalysed by N-acetylmuramate 1-kinase: BTH_I0574.
D-Fructose => D-Fructose 6-phosphate. ATP + D-Fructose <=> ADP + D-Fructose 6-phosphate (R00760, EC 2.7.1.4). Catalysed by fructokinase: BTH_I0298, BTH_I0693.

Modules complete in this genome
CMP-KDO biosynthesis, ribulose-5P => CMP-KDO (M00063)
ADP-LDmanHep biosynthesis, sedoheptulose-7P => ADP-LDmanHep (M00064)
UDP-Glc biosynthesis, Glc => UDP-Glc (M00549)
dTDP-L-Rha biosynthesis, Glc-1P => dTDP-L-Rha (M00793)
UDP-GlcNAc biosynthesis, prokaryotes, Fru-6P => UDP-GlcNAc (M00909)
UDP-MurNAc biosynthesis, Fru-6P => UDP-MurNAc (M00995)
UDP-MurNAc biosynthesis, anhMurNAc => UDP-MurNAc (M00996)
GDP-Man biosynthesis, Fru-6P => GDP-Man (M01000)
GDP-6-deoxy-Tal biosynthesis, GDP-Man => GDP-6-deoxy-Tal (M01019)
